Biosynthesis of nucleotide sugars - Mangrovivirga cuniculi
KEGG pathway fpf01250
Organism: Mangrovivirga cuniculi (Prokaryotes > Bacteria > Bacteroidota > Mangrovivirga)
Projected from a reference pathway through KEGG orthologs, so not all of it need apply to this organism.
Class: Pathway map

[CMP-KDO biosynthesis, ribulose-5P => CMP-KDO (module M00063, complete in this genome)]
Step 1: D-Ribulose 5-phosphate => D-Arabinose 5-phosphate. D-Arabinose 5-phosphate <=> D-Ribulose 5-phosphate (R01530, EC 5.3.1.13). Catalysed by arabinose-5-phosphate isomerase: DCC35_17820.
Step 2: D-Arabinose 5-phosphate => 3-Deoxy-D-manno-octulosonate 8-phosphate. 3-Deoxy-D-manno-octulosonate 8-phosphate + Orthophosphate <=> Phosphoenolpyruvate + D-Arabinose 5-phosphate + H2O (R03254, EC 2.5.1.55). Catalysed by 2-dehydro-3-deoxyphosphooctonate aldolase (KDO 8-P synthase): DCC35_14865.
Step 3: 3-Deoxy-D-manno-octulosonate 8-phosphate => 3-Deoxy-D-manno-octulosonate. 3-Deoxy-D-manno-octulosonate 8-phosphate + H2O <=> 3-Deoxy-D-manno-octulosonate + Orthophosphate (R03350, EC 3.1.3.45). Catalysed by 3-deoxy-D-manno-octulosonate 8-phosphate phosphatase (KDO 8-P phosphatase): DCC35_14900.
Step 4: 3-Deoxy-D-manno-octulosonate => CMP-3-deoxy-D-manno-octulosonate. CTP + 3-Deoxy-D-manno-octulosonate <=> Diphosphate + CMP-3-deoxy-D-manno-octulosonate (R03351, EC 2.7.7.38). Catalysed by 3-deoxy-manno-octulosonate cytidylyltransferase (CMP-KDO synthetase): kdsB (DCC35_15740).

[dTDP-L-Rha biosynthesis, Glc-1P => dTDP-L-Rha (module M00793, complete in this genome)]
Step 1: D-Glucose 1-phosphate => dTDP-glucose. dTTP + D-Glucose 1-phosphate <=> Diphosphate + dTDP-glucose (R02328, EC 2.7.7.24). Catalysed by glucose-1-phosphate thymidylyltransferase: rfbA (DCC35_01120), DCC35_02730, DCC35_06185.
Step 2: dTDP-glucose => dTDP-4-oxo-6-deoxy-D-glucose. dTDP-glucose <=> dTDP-4-oxo-6-deoxy-D-glucose + H2O (R06513, EC 4.2.1.46). Catalysed by dTDP-glucose 4,6-dehydratase: DCC35_00860, rfbB (DCC35_01130).
Step 3: dTDP-4-oxo-6-deoxy-D-glucose <=> dTDP-4-dehydro-beta-L-rhamnose (R06514, EC 5.1.3.13). Catalysed by dTDP-4-dehydrorhamnose 3,5-epimerase: rfbC (DCC35_01125).
Step 4: dTDP-4-dehydro-beta-L-rhamnose => dTDP-L-rhamnose. dTDP-L-rhamnose + NADP+ <=> dTDP-4-dehydro-beta-L-rhamnose + NADPH + H+ (R02777, EC 1.1.1.133). Catalysed by dTDP-4-dehydrorhamnose reductase: DCC35_05235.

[UDP-GalNAcA biosynthesis, UDP-GlcNAc => UDP-GalNAcA (module M01036, complete in this genome)]
Step 1: UDP-N-acetyl-alpha-D-glucosamine => UDP-N-acetyl-2-amino-2-deoxy-D-glucuronate. UDP-N-acetyl-alpha-D-glucosamine + 2 NAD+ + H2O <=> UDP-N-acetyl-2-amino-2-deoxy-D-glucuronate + 2 NADH + 2 H+ (R00421, EC 1.1.1.136). Catalysed by UDP-N-acetyl-D-glucosamine/UDP-N-acetyl-D-galactosamine dehydrogenase: DCC35_01135.
Step 2: UDP-N-acetyl-2-amino-2-deoxy-D-glucuronate <=> UDP-N-acetyl-D-galactosaminuronic acid (R08706, EC 5.1.3.45). Catalysed by UDP-N-acetylglucosamine/UDP-N-acetyl-alpha-D-glucosaminouronate 4-epimerase: DCC35_14870.
Step 3: From the substrate of step 1: UDP-N-acetyl-alpha-D-glucosamine <=> UDP-N-acetyl-D-galactosamine (R00418, EC 5.1.3.7). Catalysed by UDP-N-acetylglucosamine/UDP-N-acetyl-alpha-D-glucosaminouronate 4-epimerase: DCC35_14870.
Step 4: UDP-N-acetyl-D-galactosamine => UDP-N-acetyl-D-galactosaminuronic acid. UDP-N-acetyl-D-galactosamine + 2 NAD+ + H2O <=> UDP-N-acetyl-D-galactosaminuronic acid + 2 NADH + 2 H+ (R06894, EC 1.1.1.-). Catalysed by UDP-N-acetyl-D-glucosamine/UDP-N-acetyl-D-galactosamine dehydrogenase: DCC35_01135.

[GDP-Man biosynthesis, Fru-6P => GDP-Man (module M01000, complete in this genome)]
Step 1: D-Fructose 6-phosphate <=> D-Mannose 6-phosphate. D-Mannose 6-phosphate <=> D-Fructose 6-phosphate (R00772, EC 5.3.1.8). Catalysed by mannose-6-phosphate isomerase: DCC35_00620.
Step 2: D-Mannose 6-phosphate <=> D-Mannose 1-phosphate (R01818, EC 5.4.2.8). Catalysed by phosphomannomutase: glmM (DCC35_01950).
Step 3: D-Mannose 1-phosphate => GDP-mannose. GTP + D-Mannose 1-phosphate <=> Diphosphate + GDP-mannose (R00885, EC 2.7.7.13). Catalysed by mannose-1-phosphate guanylyltransferase: DCC35_17815.

[UDP-MurNAc biosynthesis, Fru-6P => UDP-MurNAc (module M00995, partly present)]
Step 1: D-Fructose 6-phosphate => D-Glucosamine 6-phosphate. L-Glutamine + D-Fructose 6-phosphate <=> L-Glutamate + D-Glucosamine 6-phosphate (R00768, EC 2.6.1.16). Catalysed by glutamine---fructose-6-phosphate transaminase (isomerizing): glmS (DCC35_02335).
Step 2: D-Glucosamine 6-phosphate => alpha-D-Glucosamine 1-phosphate. Reaction R02060. No gene is listed for this step.
Step 3: alpha-D-Glucosamine 1-phosphate => N-Acetyl-alpha-D-glucosamine 1-phosphate. Reaction R05332. No gene is listed for this step.
Step 4: N-Acetyl-alpha-D-glucosamine 1-phosphate => UDP-N-acetyl-alpha-D-glucosamine. Reaction R00416. No gene is listed for this step.
Step 5: UDP-N-acetyl-alpha-D-glucosamine => UDP-N-acetyl-3-(1-carboxyvinyl)-D-glucosamine. Phosphoenolpyruvate + UDP-N-acetyl-alpha-D-glucosamine <=> UDP-N-acetyl-3-(1-carboxyvinyl)-D-glucosamine + Orthophosphate (R00660, EC 2.5.1.7). Catalysed by UDP-N-acetylglucosamine 1-carboxyvinyltransferase: murA (DCC35_16490).
Step 6: UDP-N-acetyl-3-(1-carboxyvinyl)-D-glucosamine => UDP-N-acetylmuramate. UDP-N-acetylmuramate + NAD+ <=> UDP-N-acetyl-3-(1-carboxyvinyl)-D-glucosamine + NADH + H+ (R03191, EC 1.3.1.98). Catalysed by UDP-N-acetylmuramate dehydrogenase: DCC35_08890. Alternatively: UDP-N-acetylmuramate + NADP+ <=> UDP-N-acetyl-3-(1-carboxyvinyl)-D-glucosamine + NADPH + H+ (R03192, EC 1.3.1.98). Catalysed by UDP-N-acetylmuramate dehydrogenase: DCC35_08890.

[UDP-ManNAc3NAcA biosynthesis, UDP-GlcNAc => UDP-ManNAc3NAcA (module M01035, partly present)]
Step 1: UDP-N-acetyl-alpha-D-glucosamine => UDP-N-acetyl-2-amino-2-deoxy-D-glucuronate. Reaction R00421 (DCC35_01135), as in step 1 of module M01036.
Step 2: UDP-N-acetyl-2-amino-2-deoxy-D-glucuronate => UDP-2-acetamido-2-deoxy-alpha-D-ribo-hex-3-uluronate. UDP-N-acetyl-2-amino-2-deoxy-D-glucuronate + NAD+ <=> UDP-2-acetamido-2-deoxy-alpha-D-ribo-hex-3-uluronate + NADH + H+ (R10140, EC 1.1.1.335). Catalysed by UDP-N-acetyl-2-amino-2-deoxyglucuronate dehydrogenase: DCC35_01150.
Step 3: UDP-2-acetamido-2-deoxy-alpha-D-ribo-hex-3-uluronate => UDP-2-acetamido-3-amino-2,3-dideoxy-alpha-D-glucuronate. UDP-2-acetamido-2-deoxy-alpha-D-ribo-hex-3-uluronate + L-Glutamate <=> UDP-2-acetamido-3-amino-2,3-dideoxy-alpha-D-glucuronate + 2-Oxoglutarate (R10141, EC 2.6.1.98). Catalysed by UDP-2-acetamido-2-deoxy-ribo-hexuluronate aminotransferase: DCC35_01140.
Step 4: UDP-2-acetamido-3-amino-2,3-dideoxy-alpha-D-glucuronate => UDP-2,3-diacetamido-2,3-dideoxy-alpha-D-glucuronate. Acetyl-CoA + UDP-2-acetamido-3-amino-2,3-dideoxy-alpha-D-glucuronate <=> CoA + UDP-2,3-diacetamido-2,3-dideoxy-alpha-D-glucuronate (R10100, EC 2.3.1.201). Catalysed by UDP-2-acetamido-3-amino-2,3-dideoxy-glucuronate N-acetyltransferase: DCC35_01145.
Step 5: UDP-2,3-diacetamido-2,3-dideoxy-alpha-D-glucuronate => UDP-2,3-diacetamido-2,3-dideoxy-alpha-D-mannuronate. Reaction R09600. No gene is listed for this step.

[ADP-LDmanHep biosynthesis, sedoheptulose-7P => ADP-LDmanHep (module M00064, partly present)]
Step 1: Sedoheptulose 7-phosphate <=> D-glycero-beta-D-manno-Heptose 7-phosphate (R05645, EC 5.3.1.28). Catalysed by D-sedoheptulose 7-phosphate isomerase: gmhA (DCC35_05175).
Step 2: D-glycero-beta-D-manno-Heptose 7-phosphate => D-glycero-beta-D-manno-Heptose 1,7-bisphosphate. Reaction R05646. No gene is listed for this step.
Step 3: D-glycero-beta-D-manno-Heptose 1,7-bisphosphate => D-glycero-beta-D-manno-Heptose 1-phosphate. D-glycero-beta-D-manno-Heptose 1,7-bisphosphate + H2O <=> D-glycero-beta-D-manno-Heptose 1-phosphate + Orthophosphate (R05647, EC 3.1.3.82). Catalysed by D-glycero-D-manno-heptose 1,7-bisphosphate phosphatase: DCC35_08045.
Step 4: D-glycero-beta-D-manno-Heptose 1-phosphate => ADP-D-glycero-beta-D-manno-heptose. ATP + D-glycero-beta-D-manno-Heptose 1-phosphate <=> Diphosphate + ADP-D-glycero-beta-D-manno-heptose (R05644, EC 2.7.7.70). Catalysed by D-glycero-beta-D-manno-heptose 1-phosphate adenylyltransferase: rfaE2 (DCC35_02365).
Step 5: ADP-D-glycero-beta-D-manno-heptose => ADP-L-glycero-beta-D-manno-heptose. Reaction R05176. No gene is listed for this step.

[UDP-Glc biosynthesis, Glc => UDP-Glc (module M00549, partly present)]
Step 1: alpha-D-Glucose => alpha-D-Glucose 6-phosphate. ATP + alpha-D-Glucose <=> ADP + alpha-D-Glucose 6-phosphate (R01786, EC 2.7.1.2). Catalysed by glucokinase: DCC35_01770, DCC35_07395.
Step 2: alpha-D-Glucose 6-phosphate => D-Glucose 1-phosphate. D-Glucose 1-phosphate <=> alpha-D-Glucose 6-phosphate (R00959, EC 5.4.2.2). Catalysed by phosphoglucomutase: DCC35_08895.
Step 3: D-Glucose 1-phosphate => UDP-glucose. Reaction R00289. No gene is listed for this step.

[GDP-DDmanHep biosynthesis, sedoheptulose-7P => GDP-DDmanHep (module M01028, partly present)]
Step 1: Sedoheptulose 7-phosphate <=> D-glycero-alpha-D-manno-Heptose 7-phosphate (R09769, EC 5.3.1.28). Catalysed by D-sedoheptulose 7-phosphate isomerase: gmhA.
Step 2: D-glycero-alpha-D-manno-Heptose 7-phosphate => D-glycero-alpha-D-manno-Heptose 1,7-bisphosphate. Reaction R09770. No gene is listed for this step.
Step 3: D-glycero-alpha-D-manno-Heptose 1,7-bisphosphate => D-glycero-alpha-D-manno-Heptose 1-phosphate. D-glycero-alpha-D-manno-Heptose 1,7-bisphosphate + H2O <=> D-glycero-alpha-D-manno-Heptose 1-phosphate + Orthophosphate (R09771, EC 3.1.3.83). Catalysed by D-glycero-D-manno-heptose 1,7-bisphosphate phosphatase: DCC35_08045.
Step 4: D-glycero-alpha-D-manno-Heptose 1-phosphate => GDP-D-glycero-alpha-D-manno-heptose. Reaction R09772. No gene is listed for this step.

[Further reactions]
  1,6-Anhydro-N-acetyl-beta-muramate => N-Acetylmuramic acid 6-phosphate. ATP + 1,6-Anhydro-N-acetyl-beta-muramate + H2O <=> ADP + N-Acetylmuramic acid 6-phosphate (R12755, EC 2.7.1.170). Catalysed by anhydro-N-acetylmuramic acid kinase: DCC35_01525.
  UDP-glucose => UDP-glucuronate. UDP-glucose + H2O + 2 NAD+ <=> UDP-glucuronate + 2 NADH + 2 H+ (R00286, EC 1.1.1.22). Catalysed by UDPglucose 6-dehydrogenase: DCC35_00855.
  2,4-Diacetamido-2,4,6-trideoxy-D-mannopyranose => N,N'-Diacetyllegionaminate. 2,4-Diacetamido-2,4,6-trideoxy-D-mannopyranose + Phosphoenolpyruvate + H2O <=> N,N'-Diacetyllegionaminate + Orthophosphate (R10304, EC 2.5.1.101). Catalysed by N,N'-diacetyllegionaminate synthase: neuB (DCC35_14845).
  alpha-D-Galactose => alpha-D-Galactose 1-phosphate. ATP + alpha-D-Galactose <=> ADP + alpha-D-Galactose 1-phosphate (R01092, EC 2.7.1.6). Catalysed by galactokinase: galK (DCC35_11075).
  UDP-N-acetyl-alpha-D-glucosamine <=> UDP-N-acetyl-D-mannosamine (R00420, EC 5.1.3.14). Catalysed by UDP-N-acetylglucosamine 2-epimerase (non-hydrolysing): DCC35_18025.
  UDP-glucose <=> UDP-alpha-D-galactose (R00291, EC 5.1.3.2). Catalysed by UDP-glucose 4-epimerase: galE (DCC35_00865), DCC35_09890.
  alpha-D-Glucose 6-phosphate <=> D-Fructose 6-phosphate (R13199, EC 5.3.1.9). Catalysed by glucose-6-phosphate isomerase: DCC35_00625.
  D-Fructose => D-Fructose 6-phosphate. ATP + D-Fructose <=> ADP + D-Fructose 6-phosphate (R00760, EC 2.7.1.4). Catalysed by fructokinase: DCC35_12160.

[Modules complete in this genome]
  CMP-KDO biosynthesis, ribulose-5P => CMP-KDO (M00063)
  dTDP-L-Rha biosynthesis, Glc-1P => dTDP-L-Rha (M00793)
  UDP-GalNAcA biosynthesis, UDP-GlcNAc => UDP-GalNAcA (M01036)
  GDP-Man biosynthesis, Fru-6P => GDP-Man (M01000)
